# Cardiolipin Biosynthesis CL(18:0/16:0/22:6(4Z,7Z,10Z,13Z,16Z,19Z)/18:1(9Z)) (SMP0212177)

Organism: Homo sapiens
Category: Metabolite Pathway / Metabolic

## Summary
Cardiolipin (CL) is an important component of the inner mitochondrial membrane where it constitutes about 20% of the total lipid composition. It is essential for the optimal function of numerous enzymes that are involved in mitochondrial energy metabolism (Wikipedia). Cardiolipin biosynthesis occurs mainly in the mitochondria, but there also exists an alternative synthesis route for CDP-diacylglycerol that takes place in the endoplasmic reticulum. This second route may supplement this pathway. All membrane-localized enzymes are coloured dark green in the image. First, dihydroxyacetone phosphate (or glycerone phosphate) from glycolysis is used by the cytosolic enzyme glycerol-3-phosphate dehydrogenase [NAD(+)] to synthesize sn-glycerol 3-phosphate. Second, the mitochondrial outer membrane enzyme glycerol-3-phosphate acyltransferase esterifies an acyl-group to the sn-1 position of sn-glycerol 3-phosphate to form 1-acyl-sn-glycerol 3-phosphate (lysophosphatidic acid or LPA). Third, the enzyme 1-acyl-sn-glycerol-3-phosphate acyltransferase converts LPA into phosphatidic acid (PA or 1,2-diacyl-sn-glycerol 3-phosphate) by esterifying an acyl-group to the sn-2 position of the glycerol backbone. PA is then transferred to the inner mitochondrial membrane to continue cardiolipin synthesis. Fourth, magnesium-dependent phosphatidate cytidylyltransferase catalyzes the conversion of PA into CDP-diacylglycerol. Fifth, CDP-diacylglycerol--glycerol-3-phosphate 3-phosphatidyltransferase synthesizes phosphatidylglycerophosphate (PGP). Sixth, phosphatidylglycerophosphatase and protein-tyrosine phosphatase dephosphorylates PGP to form phosphatidylglycerol (PG). Last, cardiolipin synthase catalyzes the synthesis of cardiolipin by transferring a phosphatidyl group from a second CDP-diacylglycerol to PG. It requires a divalent metal cation cofactor.

## Proteins
Glycerol-3-phosphate dehydrogenase [NAD(+)], cytoplasmic (GPD1, P21695); 1-Acyl-sn-glycerol-3-phosphate acyltransferase epsilon (AGPAT5, Q9NUQ2); Phosphatidate cytidylyltransferase 2 (CDS2, O95674); CDP-diacylglycerol--glycerol-3-phosphate 3-phosphatidyltransferase, mitochondrial (PGS1, Q32NB8); Phosphatidylglycerophosphatase and protein-tyrosine phosphatase 1 (PTPMT1, Q8WUK0); Cardiolipin synthase (CRLS1, Q9UJA2); Glycerol-3-phosphate acyltransferase

## Genes in the diagram
GPAM

## Metabolites
CDP-DG(18:0/16:0); CDP-DG(22:6(4Z,7Z,10Z,13Z,16Z,19Z)/18:1(9Z)); Coenzyme A; Cytidine monophosphate; Cytidine triphosphate; Dihydroxyacetone phosphate; Glycerol 3-phosphate; Heptadecanoyl-CoA; Hydrogen Ion; LysoPA(18:0/0:0); NAD; NADH; PA(18:0/16:0); PG(16:0/16:0); PGP(18:0/16:0); Phosphate; Pyrophosphate; Water

## Reactions among these elements
1. Cytidine triphosphate + PA(18:0/16:0) => Pyrophosphate + CDP-DG(18:0/16:0); catalysed by Phosphatidate cytidylyltransferase 2 (CDS2)
2. Dihydroxyacetone phosphate + NADH => Glycerol 3-phosphate + NAD; catalysed by Glycerol-3-phosphate dehydrogenase [NAD(+)], cytoplasmic (GPD1)
3. CDP-DG(18:0/16:0) + Glycerol 3-phosphate => PGP(18:0/16:0) + Cytidine monophosphate; catalysed by CDP-diacylglycerol--glycerol-3-phosphate 3-phosphatidyltransferase, mitochondrial (PGS1)

## References
PMID 16678169, PMID 21173190, PMID 22409430, PMID 18238778, PMID 16460752, PMID 24549054, PMID 7772607, PMID 14702039, PMID 17974005